Valine, leucine and isoleucine biosynthesis in an organism or community that the file does not name
Subsystem of TBhypo3463 (joshamilton/Hamilton_acI_2017), a genome-scale metabolic model of an organism or community that the file does not name. It holds 8 reactions and 6 genes.
The model file names no subsystems; reactions are grouped by the subsystem or pathway that their identifiers have in BiGG, VMH, KEGG or MetaCyc, so a group may be only a fragment of its pathway.

reaction | equation | compartment | EC | gene rule | PMID
rxn00902_c: 3-Carboxy-3-hydroxy-4-methylpentanoate 3-methyl-2-oxobutanoate-lyase | 3-Methyl-2-oxobutanoate → 2-Isopropylmalate | cytosol | 2.3.3.13, 4.1.3.12 | TBhypo3463_CDS_1909 | -
rxn02789_c: 2-Isopropylmalate hydro-lyase | 2-Isopropylmalate ⇌ 2-Isopropylmaleate | cytosol | 4.2.1.33 | TBhypo3463_CDS_1387 or TBhypo3463_CDS_1388 | -
rxn02811_c: 3-Isopropylmalate hydro-lyase | 3-Isopropylmalate ⇌ 2-Isopropylmaleate | cytosol | 4.2.1.33 | TBhypo3463_CDS_1388 and TBhypo3463_CDS_1387 | -
rxn03437_c: 2 3 Dihydroxy 3 methylpentanoate hydro lyase | 2,3-Dihydroxy-3-methylvalerate → 3MOP | cytosol | 4.2.1.9 | TBhypo3463_CDS_1349 | -
rxn03062_c: 3-Isopropylmalate:NAD+ oxidoreductase | 3-Isopropylmalate ⇌ 2-isopropyl-3-oxosuccinate | cytosol | 1.1.1.85 | TBhypo3463_CDS_1354 | -
rxn03435_c: 2 3 Dihydroxy 3 methylpentanoate NADP oxidoreductase | 2,3-Dihydroxy-3-methylvalerate ⇌ (R)-3-Hydroxy-3-methyl-2-oxopentanoate | cytosol | 1.1.1.86 | TBhypo3463_CDS_1352 | -
rxn03436_c: (S)-2-Aceto-2-hydroxybutanoate:NADP+ oxidoreductase (isomerizing) | 2-Aceto-2-hydroxybutanoate ⇌ (R)-3-Hydroxy-3-methyl-2-oxopentanoate | cytosol | 1.1.1.86, 5.4.99.3 | TBhypo3463_CDS_1352 | -
rxn03068_c: 2 3 Dihydroxy 3 methylbutanoate NADP oxidoreductase | 2,3-Dihydroxy-isovalerate ⇌ 2-Oxo-3-hydroxyisovalerate | cytosol | 1.1.1.86 | TBhypo3463_CDS_1352 | -